1950545.0 (lanl/friendlyNets): Terpenoid backbone biosynthesis
Organism: Bacteroidales bacterium UBA4181
16 reactions and 7 genes.
The model file names no subsystems; reactions are grouped by the subsystem or pathway that their identifiers have in BiGG, VMH, KEGG or MetaCyc, so a group may be only a fragment of its pathway.

- 2 NADPH + 2 H+ + HMG-CoA -> Mevalonic acid + 2 NADP + CoA in the cytosol. (R)-Mevalonate:NADP+ oxidoreductase (CoA acylating) (EC 1.1.1.34), encoded by MDA3822114.1.
- 5-diphosphomevalonate + ATP -> ADP + Phosphate + CO2 + Isopentenyldiphosphate in the cytosol. ATP:(R)-5-diphosphomevalonate carboxy-lyase (adding ATP; isopentenyl-diphosphate-forming) (EC 4.1.1.33), encoded by MDA3822112.1.
- Isopentenyldiphosphate + Farnesyldiphosphate -> Geranylgeranyl diphosphate + PPi + H+ in the cytosol. trans,trans-Farnesyl-diphosphate:isopentenyl-diphosphate farnesyltranstransferase (EC 2.5.1.29), encoded by MDA3824179.1.
- Isopentenyldiphosphate -> DMAPP in the cytosol. Isopentenyl-diphosphate delta3-delta2-isomerase (EC 5.3.3.2), no gene assigned.
- Isopentenyldiphosphate + DMAPP -> Geranyldiphosphate + PPi + H+ in the cytosol. Dimethylallyl-diphosphate:isopentenyl-diphosphate (EC 2.5.1.1), no gene assigned.
- Isopentenyldiphosphate + Geranyldiphosphate -> PPi + H+ + Farnesyldiphosphate in the cytosol. Geranyl-diphosphate:isopentenyl-diphosphate geranyltrans-transferase (EC 2.5.1.10), no gene assigned.
- 4 Isopentenyldiphosphate + Farnesyldiphosphate -> 4 PPi + 4 H+ + all-trans-Heptaprenyl diphosphate in the cytosol. (2E,6E)-farnesyl-diphosphate:isopentenyl-diphosphate farnesyltranstransferase (adding 4 isopentenyl units) (EC 2.5.1.30), no gene assigned.
- 7 Isopentenyldiphosphate + trans,trans,cis-Geranylgeranyl diphosphate -> 7 PPi + 7 H+ + Bactoprenyl diphosphate in the cytosol. (2E,6E)-farnesyl-diphosphate:isopentenyl-diphosphate cistransferase (adding 8 isopentenyl units) (EC 2.5.1.31), no gene assigned.
- NADPH + H+ + 1-deoxy-D-xylulose5-phosphate -> NADP + 2-C-methyl-D-erythritol4-phosphate in the cytosol. 1-Deoxy-D-xylulose-5-phosphate isomeroreductase (EC 1.1.1.267), no gene assigned.
- 2-C-methyl-D-erythritol4-phosphate + CTP -> PPi + 4--cytidine5-diphospho-2-C-methyl-D-erythritol in the cytosol. CTP: 2-C-Methyl-D-erythritol 4-phosphate cytidylyltransferase (EC 2.7.7.60), encoded by MDA3821075.1.
- 4--cytidine5-diphospho-2-C-methyl-D-erythritol + ATP -> ADP + H+ + 2-phospho-4--cytidine5-diphospho-2-C-methyl-D-erythritol in the cytosol. ATP:4-(Cytidine 5'-diphospho)-2-C-methyl-D-erythritol 2-phosphotransferase (EC 2.7.1.148), encoded by MDA3823134.1.
- 2-phospho-4--cytidine5-diphospho-2-C-methyl-D-erythritol <-> 2-C-methyl-D-erythritol2-4-cyclodiphosphate + CMP in the cytosol. 2-Phospho-4-(cytidine 5'-diphospho)-2-C-methyl-D-erythritol CMP-lyase (cyclizing) (EC 4.6.1.12), encoded by MDA3823825.1.
- 2 H+ + 2-C-methyl-D-erythritol2-4-cyclodiphosphate + 2 Reducedferredoxin -> H2O + 1-Hydroxy-2-methyl-2-butenyl 4-diphosphate + 2 Oxidizedferredoxin in the cytosol. (E)-4-hydroxy-3-methylbut-2-en-1-yl-diphosphate:oxidized ferredoxinoxidoreductase (hydrating) (EC 1.17.7.1), no gene assigned.
- 1-Hydroxy-2-methyl-2-butenyl 4-diphosphate + NADH + H+ -> DMAPP + H2O + NAD in the cytosol. 1-hydroxy-2-methyl-2-(E)-butenyl 4-diphosphate reductase (dmpp) (EC 1.17.1.2), encoded by MDA3823721.1.
- NADPH + H+ + 1-Hydroxy-2-methyl-2-butenyl 4-diphosphate -> H2O + NADP + Isopentenyldiphosphate in the cytosol. isopentenyl-diphosphate:NAD(P)+ oxidoreductase (EC 1.17.1.2), encoded by MDA3823721.1.
- ATP + H+ + Isopentenyl phosphate -> ADP + Isopentenyldiphosphate in the cytosol. isopentenyl phosphate kinase (EC 2.7.4.-, 2.7.4.26), no gene assigned.